Steroid metabolism in Homo sapiens
Subsystem of blankName (saracardoso/Metabolic_Models), a genome-scale metabolic model of Homo sapiens. It holds 73 reactions and 92 genes.

- 3alpha,7alpha,12alpha-trihydroxy-5beta-cholest-24-enoyl-CoA + H2O → (24R,25R)3alpha,7alpha,12alpha,24-tetrahydroxy-5beta-cholestanoyl-CoA in the mitochondria. MAR01644 (EC 4.2.1.107), encoded by ACAA1 and EHHADH and HSD17B4. PMID 10709654.
- (24R,25R)3alpha,7alpha,12alpha,24-tetrahydroxy-5beta-cholestanoyl-CoA + NAD+ ⇌ 3alpha,7alpha,12alpha-trihydroxy-5beta-24-oxocholestanoyl-CoA + H+ + NADH in the mitochondria. MAR01651 (EC 1.1.1.35, 1.1.1.211), encoded by HSD17B10 and HADHA and HADH. PMID 10709654.
- cholesterol-sulfate + H2O → cholesterol + H+ + sulfate in the cytosol. MAR01920 (EC 3.1.6.2), encoded by STS. PMID 1606923, 10049998.
- cholesterol + STAR → cholesterol-STAR in the cytosol. MAR01924, encoded by STARD7 or STARD8 or STARD13 or STAR or STARD9 or STARD4 or STARD5 or STARD6 or STARD10. PMID 15897605. Closed in the default model.
- cholesterol-STAR → cholesterol + STAR in the mitochondria. MAR01926, no gene assigned. PMID 16973755. Closed in the default model.
- cholesterol + H+ + NADPH + O2 → 22beta-hydroxycholesterol + H2O + NADP+ in the mitochondria. MAR01927 (EC 1.14.13.-), encoded by COQ6 or CYP2E1 or CYP4V2. PMID 9578606, 3024157. Closed in the default model.
- 22beta-hydroxycholesterol + H+ + NADPH + O2 → 20alpha,22beta dihydroxycholesterol + H2O + NADP+ in the mitochondria. MAR01928 (EC 1.14.15.16), encoded by CYP11A1. PMID 3024157, 9578606. Closed in the default model.
- 20alpha,22beta dihydroxycholesterol + H+ + NADPH + O2 → 2 H2O + isocaproic-aldehyde + NADP+ + pregnenolone in the mitochondria. MAR01929 (EC 1.14.15.16), encoded by CYP11A1. PMID 9578606, 3024157. Closed in the default model.
- cholesterol + H+ + NADPH + 2 O2 → 2 H2O + isocaproic-aldehyde + NADP+ + pregnenolone in the mitochondria. MAR07935 (EC 1.14.15.6), encoded by CYP11A1.
- H+ + NADPH + O2 + pregnenolone → 21-hydroxypregnenolone + H2O + NADP+ in the cytosol. Formation of 21-hydroxypregnenolone (EC 1.14.99.10), encoded by CYP21A2. Closed in the default model.
- 21-hydroxypregnenolone + NAD+ → 11-deoxycorticosterone + H+ + NADH in the cytosol. Formation of 11-deoxycorticosterone (EC 1.1.1.145, 5.3.3.1), encoded by HSD3B1 or HSD3B2. Closed in the default model.
- 17alpha-hydroxypregnenolone + H+ + NADPH + O2 → 17alpha,21-dihydroxypregnenolone + H2O + NADP+ in the cytosol. MAR01948 (EC 1.14.99.10), encoded by CYP21A2. Closed in the default model.
- 17alpha,21-dihydroxypregnenolone + NAD+ → 11-deoxycortisol + H+ + NADH in the cytosol. MAR01949 (EC 1.1.1.145, 5.3.3.1), encoded by HSD3B1 or HSD3B2. Closed in the default model.
- cortisol + H2O + NADP+ → 21-deoxycortisol + H+ + NADPH + O2 in the cytosol. MAR01990 (EC 1.14.99.10), encoded by CYP21A2. Closed in the default model.
- 21-deoxycortisol + H2O + NADP+ → 11beta-hydroxyprogesterone + H+ + NADPH + O2 in the cytosol. MAR01991 (EC 1.14.99.9), encoded by CYP17A1. Closed in the default model.
- 11beta-hydroxyprogesterone + H+ + NADPH + O2 → corticosterone + H2O + NADP+ in the cytosol. MAR01992 (EC 1.14.99.10), encoded by CYP21A2.
- 3alpha-hydroxy-5alpha-pregnan-20-one + NADP+ ⇌ 5alpha-pregnane-3,20-dione + H+ + NADPH in the cytosol. MAR02003 (EC 1.1.1.213), encoded by AKR1C2 or AKR1C1 or AKR1C3 or AKR1C4.
- 5alpha-pregnane-3,20-dione + NADP+ ⇌ H+ + NADPH + progesterone in the cytosol. MAR02002 (EC 1.3.1.30), encoded by SRD5A3 or SRD5A1 or SRD5A2.
- H+ + NADPH + O2 + progesterone → 11beta-hydroxyprogesterone + H2O + NADP+ in the cytosol. MAR01993 (EC 1.14.15.4), encoded by CYP11B1 or CYP11B2.
- H+ + NADPH + O2 + progesterone → 11-deoxycorticosterone + H2O + NADP+ in the cytosol. MAR02007 (EC 1.14.99.10), encoded by CYP21A2. PMID 3487786, 3038528.
- H+ + NADPH + progesterone → 20alpha-hydroxy-4-pregnen-3-one + NADP+ in the cytosol. MAR07976, encoded by AKR1C1.
- 20alpha-hydroxy-4-pregnen-3-one + NAD+ → H+ + NADH + progesterone in the cytosol. MAR10066, encoded by AKR1C1. PMID 11013348, 6935192, 10557352, 8172618. Closed in the default model.
- 5alpha-pregnane-3,20-dione + H+ + NADH ⇌ allopregnanolone + NAD+ in the cytosol. MAR02004 (EC 1.1.1.50), encoded by AKR1C4. PMID 12416991.
- allopregnanolone + H+ + NADH + O2 → 21-hydroxyallopregnanolone + H2O + NAD+ in the cytosol. MAR02005 (EC 1.14.99.10), encoded by CYP21A2. PMID 12376740.
- 11-deoxycorticosterone + H+ + NADPH + O2 → corticosterone + H2O + NADP+ in the mitochondria. MAR02009 (EC 1.14.15.4), encoded by CYP11B1 or CYP11B2. PMID 2592361, 1741400. Closed in the default model.
- corticosterone + H+ + NADPH + O2 → 18-hydroxycorticosterone + H2O + NADP+ in the mitochondria. MAR02010 (EC 1.14.15.5), encoded by CYP11B2. PMID 2592361, 2256920. Closed in the default model.
- 18-hydroxycorticosterone + H+ + NADPH + O2 → aldosterone + 2 H2O + NADP+ in the mitochondria. MAR02011 (EC 1.14.15.5), encoded by CYP11B2. PMID 2592361, 2256920. Closed in the default model.
- bilirubin + 2 UDP-glucuronate → bilirubin-bisglucuronoside + 2 UDP in the endoplasmic reticulum. MAR04766 (EC 2.4.1.17), encoded by UGT2B10 or UGT2A3 or UGT2B28 or UGT3A1 or UGT2B4 or UGT1A6 or UGT3A2 or UGT2B7 or UGT2A1 or UGT2B15 or UGT2B17 or UGT2B11 or UGT1A5 or UGT1A9 or UGT1A1 or UGT1A8 or UGT1A10 or UGT1A3 or UGT1A7 or UGT1A4. PMID 10575553, 12920162, 16399341. Closed in the default model.
- 2 3,5-diiodo-L-tyrosine + H2O2 → dehydroalanine + 2 H2O + thyroxine in the cytosol. MAR06795 (EC 1.11.1.8), encoded by TPO. Closed in the default model.
- 3,5-diiodo-L-tyrosine + 3-iodo-L-tyrosine + H2O2 → dehydroalanine + 2 H2O + triiodothyronine in the cytosol. MAR06796 (EC 1.11.1.8), encoded by TPO. Closed in the default model.
- NAD+ + pregnenolone → H+ + NADH + progesterone in the cytosol. MAR07930 (EC 5.3.3.1), encoded by HSD3B1 or HSD3B2. Closed in the default model.
- 11-deoxycorticosterone + H+ + NADPH + 2 O2 → aldosterone + 2 H2O + NADP+ in the mitochondria. MAR07934 (EC 1.14.15.5), encoded by CYP11B2.
- 17alpha-hydroxypregnenolone + H+ + NADPH + 0.5 O2 → acetaldehyde + dehydroepiandrosterone + H2O + NADP+ in the endoplasmic reticulum. MAR07936 (EC 1.14.99.9), encoded by CYP17A1. Closed in the default model.
- dehydroepiandrosterone + NAD+ → 4-androstene-3,17-dione + H+ + NADH in the endoplasmic reticulum. MAR07954 (EC 5.3.3.1), encoded by HSD3B1 or HSD3B2. Closed in the default model.
- 4-androstene-3,17-dione + NADPH + 2 O2 → estrone + formate + 2 H2O + NADP+ in the endoplasmic reticulum. MAR07940, encoded by CYP3A43 or CYP2D6 or CYP3A5 or CYP2C18 or CYP2E1 or CYP2J2 or CYP19A1 or CYP1B1 or CYP2C9 or CYP2C8 or CYP1A1 or CYP1A2 or CYP4B1 or CYP2U1 or CYP3A4 or CYP3A7 or CYP2S1 or CYP4F11 or CYP4Z1 or CYP4F12 or CYP4X1 or CYP4F8 or CYP2B6 or CYP2F1 or CYP2A13 or CYP2A7 or CYP2A6 or CYP3A7-CYP3A51P. Closed in the default model.
- estrone + UDP-glucuronate → estrone-glucuronide + UDP in the endoplasmic reticulum. MAR07962 (EC 2.4.1.17), encoded by UGT1A1 or UGT1A8 or UGT1A10.
- estrone + H+ + NADH → estradiol-17beta + NAD+ in the endoplasmic reticulum. MAR07968 (EC 1.1.1.62, 1.1.1.64), encoded by HSD17B6 or HSD17B2 or HSD17B1 or HSD17B7 or HSD17B12 or HSD17B11 or HSD17B8. Closed in the default model.
- estradiol-17beta + UDP-glucuronate → estradiol-17beta 3-glucuronide + UDP in the endoplasmic reticulum. MAR07648 (EC 2.4.1.17), encoded by UGT2B10 or UGT2A3 or UGT2B28 or UGT3A1 or UGT2B4 or UGT1A6 or UGT3A2 or UGT2B7 or UGT2A1 or UGT2B15 or UGT2B17 or UGT2B11 or UGT1A5 or UGT1A9 or UGT1A1 or UGT1A8 or UGT1A10 or UGT1A3 or UGT1A7 or UGT1A4.
- estradiol-17beta + H+ + NADPH + O2 → estriol + H2O + NADP+ in the endoplasmic reticulum. ESTRr, no gene assigned. Closed in the default model.
- estriol + UDP-glucuronate → 16-glucuronide-estriol + UDP in the endoplasmic reticulum. MAR07984 (EC 2.4.1.17), encoded by UGT2B28 or UGT2B4 or UGT1A1 or UGT1A8 or UGT1A10. Closed in the default model.
- estrone [endoplasmic reticulum] + H+ [cytosol] + NADPH [endoplasmic reticulum] → estradiol-17beta [endoplasmic reticulum] + NADP+ [endoplasmic reticulum]. MAR02041 (EC 1.1.1.62, 1.1.1.64), encoded by HSD17B6 or HSD17B2 or HSD17B1 or HSD17B7 or HSD17B12 or HSD17B11 or HSD17B8. PMID 19027824. Closed in the default model.
- estrone + H+ + NADPH → estradiol-17beta + NADP+ in the endoplasmic reticulum. Testicular 17-Beta-Hydroxysteroid Dehydrogenase (EC 1.1.1.62), encoded by HSD17B7. PMID 12732193.
- 4-androstene-3,17-dione + H+ + NADH → NAD+ + testosterone in the endoplasmic reticulum. MAR07955 (EC 1.1.1.239), encoded by HSD17B6 or HSD17B2 or HSD17B8. Closed in the default model.
- NADPH + 2 O2 + testosterone → estradiol-17beta + formate + 2 H2O + NADP+ in the endoplasmic reticulum. MAR07941, encoded by CYP3A43 or CYP2D6 or CYP3A5 or CYP2C18 or CYP2E1 or CYP2J2 or CYP19A1 or CYP1B1 or CYP2C9 or CYP2C8 or CYP1A1 or CYP1A2 or CYP4B1 or CYP2U1 or CYP3A4 or CYP3A7 or CYP2S1 or CYP4F11 or CYP4Z1 or CYP4F12 or CYP4X1 or CYP4F8 or CYP2B6 or CYP2F1 or CYP2A13 or CYP2A7 or CYP2A6 or CYP3A7-CYP3A51P. Closed in the default model.
- H+ + NADPH + O2 + testosterone → 19-hydroxytestosterone + H2O + NADP+ in the endoplasmic reticulum. MAR07957 (EC 1.14.14.1), encoded by CYP3A43 or CYP2D6 or CYP3A5 or CYP2C18 or CYP2E1 or CYP2J2 or CYP19A1 or CYP1B1 or CYP2C9 or CYP2C8 or CYP1A1 or CYP1A2 or CYP4B1 or CYP2U1 or CYP3A4 or CYP3A7 or CYP2C19 or CYP2S1 or CYP4F11 or CYP4Z1 or CYP4F12 or CYP4X1 or CYP4F8 or CYP2B6 or CYP2F1 or CYP2A13 or CYP2A7 or CYP2A6 or CYP3A7-CYP3A51P. Closed in the default model.
- H+ + NADPH + O2 + testosterone → 6beta-hydroxytestosterone + H2O + NADP+ in the endoplasmic reticulum. MAR07958 (EC 1.14.14.1), encoded by CYP3A7 or CYP3A7-CYP3A51P. Closed in the default model.
- testosterone + UDP-glucuronate → testosterone glucuronide + UDP in the endoplasmic reticulum. MAR07959 (EC 2.4.1.17), encoded by UGT2B28 or UGT2B7 or UGT2B17 or UGT1A1 or UGT1A8 or UGT1A10. Closed in the default model.
- 17alpha-hydroxypregnenolone + NAD+ → 17alpha-hydroxyprogesterone + H+ + NADH in the endoplasmic reticulum. MAR07939 (EC 5.3.3.1), encoded by HSD3B1 or HSD3B2. Closed in the default model.
- 17alpha-hydroxyprogesterone + H+ + NADPH + O2 → 11-deoxycortisol + H2O + NADP+ in the endoplasmic reticulum. MAR07928 (EC 1.14.99.10), encoded by CYP21A2.
- 17alpha-hydroxyprogesterone + H+ + NADPH + 0.5 O2 → 4-androstene-3,17-dione + acetaldehyde + H2O + NADP+ in the endoplasmic reticulum. MAR07938 (EC 1.14.99.9), encoded by CYP17A1. Closed in the default model.
- cortisone + H+ + NADPH ⇌ cortisol + NADP+ in the endoplasmic reticulum. MAR07942 (EC 1.1.1.146), encoded by HSD11B1.
- cortisone + H+ + NADH ⇌ cortisol + NAD+ in the endoplasmic reticulum. MAR07943 (EC 1.1.1.-), encoded by HSD11B2.
- cortisol + H+ + NADPH → 11beta-hydroxyandrost-4-ene-3,17-dione + acetaldehyde + H2O + NADP+ in the endoplasmic reticulum. RE2768R (EC 2.3.1.65), encoded by CYP17A1. PMID 10049998.
- estrone 3-sulfate + H2O → estrone + H+ + sulfate in the endoplasmic reticulum. MAR07945 (EC 3.1.6.2), encoded by STS.
- H2O + pregnenolone sulfate → H+ + pregnenolone + sulfate in the endoplasmic reticulum. MAR07948 (EC 3.1.6.2), encoded by STS.
- NAD+ + pregnenolone → H+ + NADH + progesterone in the endoplasmic reticulum. MAR07931 (EC 5.3.3.1), encoded by HSD3B1 or HSD3B2. Closed in the default model.
- H+ + NADPH + O2 + progesterone → 11-deoxycorticosterone + H2O + NADP+ in the endoplasmic reticulum. MAR07932 (EC 1.14.99.10), encoded by CYP21A2. Closed in the default model.
- H+ + NADPH + O2 + progesterone → 17alpha-hydroxyprogesterone + H2O + NADP+ in the endoplasmic reticulum. MAR07937 (EC 1.14.99.9), encoded by CYP17A1. Closed in the default model.
- cholesterol-sulfate + H2O → cholesterol + H+ + sulfate in the endoplasmic reticulum. MAR07950 (EC 3.1.6.2), encoded by STS.
- dehydroepiandrosterone sulfate + H2O → dehydroepiandrosterone + H+ + sulfate in the endoplasmic reticulum. MAR07952 (EC 3.1.6.2), encoded by STS.
- androsterone + UDP-glucuronate → androsterone-glucuronide + UDP in the endoplasmic reticulum. MAR07965 (EC 2.4.1.17), encoded by UGT2B28 or UGT2B7 or UGT2B17 or UGT1A1 or UGT1A8 or UGT1A10.
- androsterone + H+ + NADPH + 1.5 O2 → 16alpha-hydroxydehydroepiandrosterone + 2 H2O + NADP+ in the endoplasmic reticulum. MAR07970 (EC 1.1.1.270), encoded by HSD17B7.
- 16alpha-hydroxydehydroepiandrosterone + H+ + NADH → 5alpha-androstane-3,17-dione + H2O + NAD+ in the endoplasmic reticulum. MAR07971 (EC 5.3.3.1), encoded by HSD3B1 or HSD3B2. Closed in the default model.
- 16alpha-hydroxydehydroepiandrosterone + H+ + NADPH → 5alpha-androstane-3,17-dione + H2O + NADP+ in the endoplasmic reticulum. MAR07972 (EC 5.3.3.1), encoded by HSD3B1 or HSD3B2. Closed in the default model.
- 17alpha-hydroxypregnenolone + NAD+ → 17alpha-hydroxyprogesterone + H+ + NADH in the cytosol. MAR07973 (EC 5.3.3.1), encoded by HSD3B1 or HSD3B2. Closed in the default model.
- 17alpha-hydroxyprogesterone + H+ + NADPH + O2 → 21-deoxycortisol + H2O + NADP+ in the cytosol. MAR01989 (EC 1.14.15.4), encoded by CYP11B1 or CYP11B2. Closed in the default model.
- 5-alpha-dihydrotestosterone + PAPS → 5alpha-dihydrotestosterone-sulfate + H+ + PAP in the cytosol. MAR07974 (EC 2.8.2.14), encoded by SULT2A1. Closed in the default model.
- PAPS + testosterone → H+ + PAP + testosterone sulfate in the cytosol. MAR07978 (EC 2.8.2.14), encoded by SULT2A1. Closed in the default model.
- etiocholanolone + UDP-glucuronate → etiocholan-3alpha-ol-17-one 3-glucuronide + UDP in the endoplasmic reticulum. MAR07980 (EC 2.4.1.17), encoded by UGT1A1 or UGT1A8 or UGT1A10.
- 5-alpha-dihydrotestosterone + UDP-glucuronate → 5alpha-dihydrotestosterone-glucuronide + UDP in the endoplasmic reticulum. MAR07987 (EC 2.4.1.17), encoded by UGT2B28 or UGT2B4 or UGT1A1 or UGT1A8 or UGT1A10. Closed in the default model.
- bilirubin + UDP-glucuronate ⇌ bilirubin-monoglucuronoside + UDP in the endoplasmic reticulum. UDP-Glucuronosyltransferase 1-10 Precursor, Microsomal (EC 2.4.1.17), encoded by UGT1A8. PMID 7945246.
- 4-androstene-3,17-dione + H+ + NADPH + O2 → H2O + NADP+ + 19-Hydroxyandrost-4-Ene-3,17-Dione in the cytosol. Hydroxylation of Androst-4-Ene-3, 17-Dione (EC 1.14.14.1), encoded by CYP2D6. PMID 21962087. Closed in the default model.
- 16alpha-hydroxyestrone + H+ + NADH → estriol + NAD+ in the endoplasmic reticulum. ESTR2r (EC 6.2.1.2), no gene assigned.